Pyrimidine catabolism in Bifidobacterium longum longum JCM 1217
Subsystem of AGORA2 Bifidobacterium longum longum JCM 1217, a genome-scale metabolic model of Bifidobacterium longum longum JCM 1217, version 2.01. It holds 9 reactions and 7 genes.

1. Cytosine Deaminase (CSND), EC 3.5.4.1
   cytosine + Water + proton => Ammonium + uracil  (cytosol)
   Genes: 565042.11.peg.1500

2. NAD dependent dihydoorotic acid dehydrogenase (DHORDnad)
   (S)-dihydroorotate + Nicotinamide adenine dinucleotide => proton + Nicotinamide adenine dinucleotide - reduced + Orotate  (cytosol)
   Genes: 565042.3.859_10.peg or 565042.3.860_11.peg

3. DUTP Diphosphatase (DUTPDP), EC 3.6.1.-, 3.6.1.23, 3.6.1.9
   dUTP + Water => dUMP + proton + Diphosphate  (cytosol)
   Genes: 565042.11.peg.1212

4. 5-Nucleotidase (dUMP) (NTD1), EC 3.1.3.5, 3.1.3.89
   dUMP + Water => Deoxyuridine + hydrogenphosphate  (cytosol)
   Genes: 565042.11.peg.1495 or 565042.11.peg.1484 or 565042.11.peg.1483

5. 5-Methylcytosine aminohydrolase (MCSNAH1r), EC 3.5.4.1
   5-Methylcytosine + Water + proton => Ammonium + Thymine  (cytosol)
   Genes: 565042.11.peg.1500

6. 5-Nucleotidase (UMP) (NTD2), EC 3.1.3.5
   Water + UMP => hydrogenphosphate + Uridine  (cytosol)
   Genes: 565042.11.peg.1495 or 565042.11.peg.1484 or 565042.11.peg.1483

7. 5-Nucleotidase (dCMP) (NTD3), EC 3.1.3.5, 3.1.3.89
   dCMP + Water => Deoxycytidine + hydrogenphosphate  (cytosol)
   Genes: 565042.11.peg.1495 or 565042.11.peg.1484 or 565042.11.peg.1483

8. 5-Nucleotidase (CMP) (NTD4), EC 3.1.3.5, 3.1.3.91
   CMP + Water => Cytidine + hydrogenphosphate  (cytosol)
   Genes: 565042.11.peg.1495 or 565042.11.peg.1484 or 565042.11.peg.1483

9. 5-Nucleotidase (dTMP) (NTD5), EC 3.1.3.35, 3.1.3.5, 3.1.3.89
   dTMP + Water => hydrogenphosphate + Thymidine  (cytosol)
   Genes: 565042.11.peg.1495 or 565042.11.peg.1484 or 565042.11.peg.1483

Genes: 565042.11.peg.1500, 565042.3.859_10.peg, 565042.3.860_11.peg, 565042.11.peg.1212, 565042.11.peg.1495, 565042.11.peg.1484, 565042.11.peg.1483